Glycolysis in Pseudomonas putida KT2440
Subsystem of Pseudomonas putida KT2440 (matthiaskoenig/cy3sbml), a genome-scale metabolic model of Pseudomonas putida KT2440. It holds 22 reactions and 26 genes.

1. Dehydrogluconokinase, EC 2.7.1.13
   2-Dehydro-D-gluconate + ATP + 2 H+ => 6-Phospho-2-dehydro-D-gluconate + ADP  (cytosol)
   Genes: PP_3378

2. Phosphogluconate 2 dehydrogenase, EC 1.1.1.43
   6-Phospho-2-dehydro-D-gluconate + NADPH <=> 6-Phospho-D-gluconate + 2 H+ + NADP+  (cytosol)
   Genes: PP_3376

3. 6-phosphogluconate dehydratase, EC 4.2.1.12
   6-Phospho-D-gluconate => 2-Dehydro-3-deoxy-D-gluconate 6-phosphate + H2O  (cytosol)
   Genes: PP_1010

4. 2-dehydro-3-deoxy-phosphogluconate aldolase, EC 4.1.2.14, 4.1.2.55
   2-Dehydro-3-deoxy-D-gluconate 6-phosphate => Glyceraldehyde 3-phosphate + Pyruvate  (cytosol)
   Genes: PP_1024

5. Fructose-bisphosphate aldolase, EC 4.1.2.13
   D-Fructose 1,6-bisphosphate <=> Dihydroxyacetone phosphate + Glyceraldehyde 3-phosphate  (cytosol)
   Genes: PP_4960

6. Pyruvate dehydrogenase, EC 1.2.1.-, 1.2.1.51, 1.2.4.1, 1.8.1.4, 2.3.1.12
   CoA + NAD+ + Pyruvate => Acetyl-CoA + CO2 + NADH  (cytosol)
   Genes: (PP_0338 and PP_0339 and PP_4187) or (PP_0338 and PP_0339 and PP_5366)

7. Phosphoenolpyruvate synthase, EC 2.7.9.2
   ATP + H2O + Pyruvate => AMP + 2 H+ + Phosphoenolpyruvate + Phosphate  (cytosol)
   Genes: PP_2082

8. Phosphoenolpyruvate carboxylase, EC 4.1.1.31
   CO2 + H2O + Phosphoenolpyruvate => H+ + Oxaloacetate + Phosphate  (cytosol)
   Genes: PP_1505

9. Oxaloacetate decarboxylase, EC 1.1.1.38, 1.1.1.40, 4.1.1.-, 4.1.1.3
   H+ + Oxaloacetate => CO2 + Pyruvate  (cytosol)
   Genes: PP_5346

10. Fructose-bisphosphatase, EC 3.1.3.11
   D-Fructose 1,6-bisphosphate + H2O => D-Fructose 6-phosphate + Phosphate  (cytosol)
   Genes: PP_5040

11. Glucose-6-phosphate isomerase, EC 5.3.1.9
   D-Glucose 6-phosphate <=> D-Fructose 6-phosphate  (cytosol)
   Genes: PP_1808

12. Beta-D-Glucose-6-phosphate NADP+ 1-oxoreductase, EC 1.1.1.363, 1.1.1.49
   Beta D glucose 6 phosphate + NADP+ => 6-phospho-D-glucono-1,5-lactone + H+ + NADPH  (cytosol)
   Genes: PP_1022

13. 6-phosphogluconolactonase, EC 3.1.1.31
   6-phospho-D-glucono-1,5-lactone + H2O => 6-Phospho-D-gluconate + H+  (cytosol)
   Genes: PP_1023

14. UTP-glucose-1-phosphate uridylyltransferase (irreversible), EC 2.7.7.64, 2.7.7.9
   D-Glucose 1-phosphate + H+ + UTP <=> Diphosphate + UDPglucose  (cytosol)
   Genes: PP_3821

15. Glucose transport via diffusion (extracellular to periplasm)
   D-Glucose [extracellular space] <=> D-Glucose [periplasm]
   Genes: PP_1019 or PP_1445

16. Glucose dehydrogenase (ubiquinone-8 as acceptor) (periplasm)
   D-Glucose [periplasm] + H2O [periplasm] + Ubiquinone-8 [cytosol] => D-Gluconate [periplasm] + H+ [periplasm] + Ubiquinol-8 [cytosol]
   Genes: PP_1444

17. GADktpp, EC 1.1.99.3
   FAD [cytosol] + D-Gluconate [periplasm] <=> 2-Dehydro-D-gluconate [periplasm] + FADH2 [cytosol]
   Genes: PP_3383 and PP_3382

18. Gluconokinase, EC 2.7.1.12
   ATP + D-Gluconate => 6-Phospho-D-gluconate + ADP + H+  (cytosol)
   Genes: PP_3416

19. Hexokinase (D-glucose:ATP), EC 2.7.1.1, 2.7.1.2
   ATP + D-Glucose => ADP + D-Glucose 6-phosphate + H+  (cytosol)
   Genes: PP_1011

20. Glucose 6-phosphate dehydrogenase, EC 1.1.1.363, 1.1.1.49
   D-Glucose 6-phosphate + NADP+ => 6-phospho-D-glucono-1,5-lactone + H+ + NADPH  (cytosol)
   Genes: PP_1022

21. Phosphoglucomutase, EC 5.4.2.2, 5.4.2.5, 5.4.2.8
   D-Glucose 1-phosphate <=> D-Glucose 6-phosphate  (cytosol)
   Genes: PP_1777

22. Malic enzyme (NAD), EC 1.1.1.38, 1.1.1.39
   L-Malate + NAD+ => CO2 + NADH + Pyruvate  (cytosol)
   Genes: PP_5085